Lactobacillus jensenii MD IIE-70(2) (Tjmoutinho/Lactobacillus): Thiamine metabolism
Organism: Lactobacillus jensenii
6 reactions and 8 genes.
The model file names no subsystems; reactions are grouped by the subsystem or pathway that their identifiers have in BiGG, VMH, KEGG or MetaCyc, so a group may be only a fragment of its pathway.

reaction | equation | compartment | EC | gene rule | PMID
ATP:thiamine diphosphotransferase | ATP + Thiamin <=> AMP + TPP + H+ | cytosol | 2.7.6.2 | 1381119_._3_._peg_._211 or 1381119_._3_._peg_._212 | -
ATP:thiamin-phosphate phosphotransferase | ATP + H+ + Thiamine phosphate <=> ADP + TPP | cytosol | 2.7.4.16 | 1381119_._3_._peg_._21 | -
Thiamin hydrolase | H2O + Thiamin => H+ + Toxopyrimidine + 4-Methyl-5--2-hydroxyethyl-thiazole | cytosol | 3.5.99.2 | 1381119_._3_._peg_._1339 or 1381119_._3_._peg_._1340 | -
ATP:4-amino-5-hydroxymethyl-2-methylpyrimidine 5-phosphotransferase | ATP + Toxopyrimidine <=> ADP + H+ + 4-Amino-5-phosphomethyl-2-methylpyrimidine | cytosol | 2.7.1.49 | 1381119_._3_._peg_._1286 or 1381119_._3_._peg_._1288 | -
ATP:4-amino-2-methyl-5-phosphomethylpyrimidine phosphotransferase | ATP + H+ + 4-Amino-5-phosphomethyl-2-methylpyrimidine <=> ADP + 4-Amino-2-methyl-5-diphosphomethylpyrimidine | cytosol | 2.7.4.7 | 1381119_._3_._peg_._1286 or 1381119_._3_._peg_._1288 | -
1-Deoxy-D-xylulose-5-phosphate pyruvate-lyase (carboxylating) | Pyruvate + H+ + Glyceraldehyde3-phosphate => CO2 + 1-deoxy-D-xylulose5-phosphate | cytosol | 2.2.1.7 | 1381119_._3_._peg_._1128 | -

Genes: 1381119_._3_._peg_._1286, 1381119_._3_._peg_._1288, 1381119_._3_._peg_._211, 1381119_._3_._peg_._212, 1381119_._3_._peg_._1339, 1381119_._3_._peg_._1340, 1381119_._3_._peg_._1128, 1381119_._3_._peg_._21